Vibrio natriegens (jmcamza/biotech-strains-gems): Threonine and Lysine Metabolism
Organism: Vibrio natriegens
13 reactions and 19 genes.
The model file names no subsystems; reactions are grouped by the subsystem or pathway that their identifiers have in BiGG, VMH, KEGG or MetaCyc, so a group may be only a fragment of its pathway.

- L-Aspartate + ATP ⇌ 4-Phospho-L-aspartate + ADP in the cytosol. Aspartate kinase (EC 2.7.2.4), encoded by WP_014230832.1 or WP_014232971.1 or WP_065302447.1 or WP_065302936.1 or WP_065302949.1.
- L-Aspartate 4-semialdehyde + NADP+ + Phosphate ⇌ 4-Phospho-L-aspartate + H+ + NADPH in the cytosol. Aspartate-semialdehyde dehydrogenase (EC 1.2.1.11), encoded by WP_065302697.1 or WP_065302715.1.
- L-Allo-threonine + NADP+ ⇌ L-2-Amino-3-oxobutanoate + H+ + NADPH in the cytosol. L-allo-threonine dehydrogenase (EC 1.1.1.381), encoded by WP_065303166.1 or WP_065303372.1.
- L-Homoserine + NADP+ ⇌ L-Aspartate 4-semialdehyde + H+ + NADPH in the cytosol. Homoserine dehydrogenase (NADPH) (EC 1.1.1.3), encoded by WP_014230832.1 or WP_065302949.1.
- L-Aspartate 4-semialdehyde + Pyruvate → 2,3-Dihydrodipicolinate + H+ + 2 H2O in the cytosol. Dihydrodipicolinate synthase, encoded by WP_014232691.1 or WP_065302299.1.
- 2,3-Dihydrodipicolinate + H+ + NADPH → NADP+ + 2,3,4,5-Tetrahydrodipicolinate in the cytosol. Dihydrodipicolinate reductase (NADPH) (EC 1.3.1.26), encoded by WP_014230811.1.
- H2O + Succinyl-CoA + 2,3,4,5-Tetrahydrodipicolinate → CoA + N-Succinyl-2-L-amino-6-oxoheptanedioate in the cytosol. Tetrahydrodipicolinate succinylase (EC 2.3.1.117), encoded by WP_065302805.1.
- 2-Oxoglutarate + N-Succinyl-LL-2,6-diaminoheptanedioate ⇌ L-Glutamate + N-Succinyl-2-L-amino-6-oxoheptanedioate in the cytosol. Succinyldiaminopimelate transaminase (EC 2.6.1.17), encoded by WP_014233192.1.
- ATP + L-Homoserine → ADP + H+ + O-Phospho-L-homoserine in the cytosol. Homoserine kinase (EC 2.7.1.39), encoded by WP_014230833.1.
- H2O + O-Phospho-L-homoserine → Phosphate + L-Threonine in the cytosol. Threonine synthase (EC 4.2.3.1), encoded by WP_065301969.1.
- H2O + N-Succinyl-LL-2,6-diaminoheptanedioate → LL-2,6-Diaminoheptanedioate + Succinate in the cytosol. Succinyl-diaminopimelate desuccinylase (EC 3.5.1.18), encoded by WP_065302741.1.
- LL-2,6-Diaminoheptanedioate ⇌ Meso-2,6-Diaminoheptanedioate in the cytosol. Diaminopimelate epimerase (EC 5.1.1.7), encoded by WP_065303012.1.
- Meso-2,6-Diaminoheptanedioate + H+ → CO2 + L-Lysine in the cytosol. Diaminopimelate decarboxylase (EC 4.1.1.20), encoded by WP_020334062.1.